BC01_69 (blhansen/GEM_method_review), a genome-scale metabolic model of an organism or community that the file does not name: subsystems with one or two reactions
The model file names no subsystems; reactions are grouped by the subsystem or pathway that their identifiers have in BiGG, VMH, KEGG or MetaCyc, so a group may be only a fragment of its pathway.

Membrane Lipid Metabolism
- 2 acetyl-CoA(4-) ⇌ acetoacetyl-CoA(4-) + coenzyme A(4-) in the cytoplasm. acetyl-CoA C-acetyltransferase (EC 2.3.1.9), encoded by HGNC:94.

Murein Recycling
- aldehydo-N-acetyl-D-glucosamine + ATP(4-) → N-acetyl-D-glucosamine 6-phosphate(2-) + ADP(3-) + H+ in the cytoplasm. N-acetylglucosamine kinase (EC 2.7.1.59), encoded by HGNC:17174.

Aminosugars metabolism
- N-acetyl-D-glucosamine 6-phosphate(2-) ⇌ 2-acetamido-2-deoxy-D-glucopyranose 1-phosphate in the cytoplasm. phosphoacetylglucosamine mutase (EC 5.4.2.3), encoded by HGNC:8907.

Vitamin B2 metabolism
- FMN(3-) + H2O → phosphate + riboflavin in the cytoplasm. acid phosphatase (FMN), encoded by HGNC:122 or HGNC:124 or HGNC:125 or HGNC:29609.

Pentose and glucuronate interconversions
- L-arabinose + H+ + NADPH(4-) → L-arabinitol + NADP(3-) in the cytoplasm. arabinose reductase (EC 1.1.1.2, 1.1.1.21), encoded by HGNC:380 or HGNC:381 or HGNC:389.

R Group Synthesis
- FADH2(2-) [mitochondrion] + 4 H+ [mitochondrion] + (E)-hexadec-2-enoyl-CoA(4-) [cytoplasm] → fatty acyl-CoA [cytoplasm] + FAD [mitochondrion]. R group artificial flux (C16:1), no gene assigned.
- fatty acyl-CoA ⇌ 4 H+ + palmitoyl-CoA(4-) in the cytoplasm. R group to palmitate conversion, no gene assigned.

Heme Degradation
- 5 H+ + 3 NADPH(4-) + 3 dioxygen + ferroheme b → biliverdin(2-) + carbon monoxide + iron(2+) + 3 H2O + 3 NADP(3-) in the cytoplasm. Heme oxygenase 1 (EC 1.14.99.3), encoded by HGNC:5013 or HGNC:5014.
- biliverdin(2-) + H+ + NADPH(4-) → bilirubin(2-) + NADP(3-) in the cytoplasm. Nad(p)h biliverdin reductase (EC 1.3.1.24), encoded by HGNC:1062 or HGNC:1063.

Limonene and pinene degradation
- cis-2-Methyl-5-isopropylhexa-2,5-dienoyl-CoA + H2O ⇌ 3-Hydroxy-2,6-dimethyl-5-methylene-heptanoyl-CoA in the peroxisome. cis-2-Methyl-5-isopropylhexa-2,5-dienoyl-CoA hydro-lyase (x) (EC 4.2.1.17), encoded by HGNC:3149 or HGNC:3247.
- H2O + trans-2-Methyl-5-isopropylhexa-2,5-dienoyl-CoA ⇌ 3-Hydroxy-2,6-dimethyl-5-methylene-heptanoyl-CoA in the peroxisome. trans-2-Methyl-5-isopropylhexa-2,5-dienoyl-CoA hydro-lyase (x) (EC 4.2.1.17), encoded by HGNC:3149 or HGNC:3247.

Tryptophan metabolism
- (S)-3-hydroxybutanoyl-CoA(4-) ⇌ crotonoyl-CoA(4-) + H2O in the peroxisome. 3-hydroxyacyl-CoA dehydratase (3-hydroxybutanoyl-CoA) (perioxisome) (EC 4.2.1.150, 4.2.1.17, 4.2.1.55), encoded by HGNC:3149 or HGNC:3247.
- 3-hydroxykynurenine-O-beta-D-glucoside + glutathionate(1-) ⇌ glutathionyl-3-hydroxykynurenine glucoside + H2O in the mitochondrion. RE2443, encoded by HGNC:16906 or HGNC:4643 or HGNC:7061.

Riboflavin metabolism
- FAD + H2O → AMP(2-) + FMN(3-) + 2 H+ in the cytoplasm. FAD diphosphatase (EC 3.6.1.18, 3.6.1.9), encoded by HGNC:3356 or HGNC:3358.

Methane metabolism
- formate + NAD(1-) → CO2 + NADH(2-) in the cytoplasm. formate dehydrogenase (EC 1.2.1.2), encoded by HGNC:3978.

Glycine and Serine Metabolism
- ATP(4-) + D-glycerate → 2-phosphonato-D-glycerate(3-) + ADP(3-) + H+ in the cytoplasm. glycerate kinase (EC 2.7.1.165, 2.7.1.31), no gene assigned.

Nitrogen metabolism
- CO2 + H2O ⇌ H+ + hydrogencarbonate in the cytoplasm. carboxylic acid dissociation, encoded by HGNC:1368 or HGNC:1371 or HGNC:1372 or HGNC:1373 or HGNC:1374 or HGNC:1375 or HGNC:1380 or HGNC:1381 or HGNC:1383 or HGNC:14914.

Steroid Metabolism
- 5alpha-androstane-3,17-dione + H+ + NADH(2-) ⇌ androsterone + NAD(1-) in the endoplasmic reticulum. 3 alpha-hydroxysteroid dehydrogenase (type 3) (EC 1.1.1.50), encoded by HGNC:387.
- 5alpha-androstane-3,17-dione + H+ + NADPH(4-) ⇌ androsterone + NADP(3-) in the endoplasmic reticulum. 3 alpha-hydroxysteroid dehydrogenase (type 3) (EC 1.1.1.50), encoded by HGNC:387.

Purine and Pyrimidine Biosynthesis
- H2O + IMP(2-) + NAD(1-) → H+ + NADH(2-) + 5'-xanthylate(2-) in the cytoplasm. IMP dehydrogenase (EC 1.1.1.205), encoded by HGNC:6052 or HGNC:6053.

Citric Acid Cycle
- (S)-malate(2-) + NAD(1-) ⇌ H+ + NADH(2-) + oxaloacetate(2-) in the cytoplasm. malate dehydrogenase (EC 1.1.1.299, 1.1.1.37), encoded by HGNC:17836 or HGNC:6970.
- (S)-malate(2-) + NAD(1-) ⇌ H+ + NADH(2-) + oxaloacetate(2-) in the mitochondrion. malate dehydrogenase, mitochondrial (EC 1.1.1.299, 1.1.1.37), encoded by HGNC:6970 or HGNC:6971.

C5-Branched dibasic acid metabolism
- ATP(4-) + coenzyme A(4-) + mesaconate(2-) ⇌ ADP(3-) + mesaconyl-CoA + phosphate in the mitochondrion. mesaconate--CoA ligase (ADP-forming), mitochondrial, no gene assigned.
- coenzyme A(4-) + GTP(4-) + mesaconate(2-) ⇌ GDP(3-) + mesaconyl-CoA + phosphate in the mitochondrion. mesaconate--CoA ligase (GDP-forming), no gene assigned.

Anaplerotic Reactions
- H2O + diphosphate(3-) → H+ + 2 phosphate in the cytoplasm. inorganic diphosphatase (EC 3.6.1.1), encoded by HGNC:30042 or HGNC:9226.

Oxidative Phosphorylation
- H2O + diphosphate(3-) → H+ + 2 phosphate in the mitochondrion. inorganic diphosphatase (EC 3.6.1.1), encoded by HGNC:28883.

Redox Metabolism
- hydrogen peroxide + methanol → formaldehyde + 2 H2O in the cytoplasm. Peroxidase (multiple substrates) (EC 1.11.1.21, 1.11.1.6, 1.11.1.7), encoded by HGNC:16753 or HGNC:3423.

Histidine metabolism
- ATP(4-) + alpha-D-ribofuranose 5-phosphate → AMP(2-) + H+ + 5-O-phosphonato-alpha-D-ribofuranosyl diphosphate(5-) in the cytoplasm. phosphoribosylpyrophosphate synthetase (EC 2.7.6.1), encoded by HGNC:9462 or HGNC:9463 or HGNC:9465.

Vitamin D
- cholesta-5,7-dien-3beta-ol ⇌ Previtamin D3 in the cytoplasm. Previtamin D3 formation, no gene assigned.
- Previtamin D3 ⇌ calciol in the cytoplasm. Vitamin D3 formation, no gene assigned.

Pentose phosphate pathway
- alpha-D-ribofuranose 5-phosphate + D-xylulose 5-phosphate(2-) ⇌ glyceraldehyde 3-phosphate(2-) + sedoheptulose 7-phosphate(2-) in the cytoplasm. transketolase (EC 2.2.1.1), encoded by HGNC:11834 or HGNC:11835 or HGNC:25313.
- D-erythrose 4-phosphate(2-) + D-xylulose 5-phosphate(2-) ⇌ D-fructose 6-phosphate(2-) + glyceraldehyde 3-phosphate(2-) in the cytoplasm. transketolase (EC 2.2.1.1), encoded by HGNC:11834 or HGNC:11835 or HGNC:25313.

Nucleotide interconversion
- ATP(4-) + dAMP(2-) ⇌ ADP(3-) + dADP(3-) in the cytoplasm. ATP:AMP phosphotransferase Purine metabolism EC:2.7.4.11, encoded by HGNC:20091 or HGNC:361 or HGNC:362 or HGNC:363 or HGNC:365.

Pyrimidine synthesis
- dATP(4-) + dTDP(3-) ⇌ dADP(3-) + dTTP(4-) in the nucleus. RE0453, encoded by HGNC:7849 or HGNC:7850.
- dTDP(3-) + H+ + phosphoenolpyruvate ⇌ dTTP(4-) + pyruvate in the cytoplasm. RE2954, encoded by HGNC:9021.

Glycosphingolipid metabolism
- D-glucosyl-N-acylsphingosine + UDP-D-galactose(2-) → beta-D-galactosyl-(1->4)-beta-D-glucosyl-(1<->1)-N-acylsphingosine + H+ + UDP(3-) in the cytoplasm. RE2680, no gene assigned.

Hyaluronan metabolism
- UDP-N-acetyl-alpha-D-glucosamine(2-) [cytoplasm] + UDP-alpha-D-glucuronate(3-) [cytoplasm] → 2 H+ [cytoplasm] + 3-(4-deoxy-beta-D-gluc-4-enosyluronic acid)-N-acetyl-D-glucosamine [extracellular space] + 2 UDP(3-) [cytoplasm]. hyaluronan synthase, encoded by HGNC:4818 or HGNC:4819 or HGNC:4820.
- 2 H+ [extracellular space] + 3-(4-deoxy-beta-D-gluc-4-enosyluronic acid)-N-acetyl-D-glucosamine [extracellular space] + UDP-N-acetyl-alpha-D-glucosamine(2-) [cytoplasm] + UDP-alpha-D-glucuronate(3-) [cytoplasm] → 2 H+ [cytoplasm] + hyaluronic acid [extracellular space] + 2 UDP(3-) [cytoplasm]. hyaluronan synthase, encoded by HGNC:4818 or HGNC:4819 or HGNC:4820.

Transport, Glycosomal
- phosphate [cytoplasm] ⇌ phosphate [peroxisome]. Phosphate transporter, peroxisome, no gene assigned.

Secondary transporters
- L-aspartate(1-) [extracellular space] + sodium(1+) [extracellular space] → L-aspartate(1-) [cytoplasm] + sodium(1+) [cytoplasm]. Major Facilitator(MFS) TCDB:2.A.18.6.3, no gene assigned.
- sodium(1+) [extracellular space] + phosphate [extracellular space] → sodium(1+) [cytoplasm] + phosphate [cytoplasm]. Major Facilitator(MFS) TCDB:2.A.1.14.6, encoded by HGNC:10929.